One subsystem of Path2Models BMID000000140649, a genome-scale metabolic model of Desulfohalobium retbaense (strain DSM 5692): 17 reactions and 34 genes.
The model assigns no subsystems; reactions are grouped by the KEGG pathway of their KEGG reaction, so a group may be only a fragment of its pathway. Arrows are two-way because the pipeline did not curate directions.

reaction | equation | compartment | EC | gene rule | PMID
D-fructose-1,6-bisphosphate D-glyceraldehyde-3-phosphate-lyase (glycerone-phosphate-forming) | D-fructofuranose 1,6-bisphosphate(4-) ⇌ D-glyceraldehyde 3-phosphate + glycerone phosphate | intracellular | 4.1.2.13 | Dret_0114 or Dret_1398 or Dret_2454 or MetaCyc_GHRJ_116_MONOMER or MetaCyc_GHRJ_1424_MONOMER or MetaCyc_GHRJ_2514_MONOMER | -
D-glyceraldehyde-3-phosphate:NAD+ oxidoreductase (phosphorylating) | H(+) + NADH(2-) + 3-phosphonato-D-glyceroyl phosphate(4-) ⇌ D-glyceraldehyde 3-phosphate + NAD(+) + phosphate | intracellular | 1.2.1.12, 1.2.1.13, 1.2.1.59 | Dret_0340 or Dret_1397 or MetaCyc_GHRJ_342_MONOMER or MetaCyc_GHRJ_1423_MONOMER | -
D-glyceraldehyde-3-phosphate aldose-ketose-isomerase | glycerone phosphate ⇌ D-glyceraldehyde 3-phosphate | intracellular | 5.3.1.1 | Dret_1549 or MetaCyc_GHRJ_1576_MONOMER | -
Sedoheptulose-7-phosphate:D-glyceraldehyde-3-phosphate glycolaldehyde transferase | sedoheptulose 7-phosphate(2-) + D-glyceraldehyde 3-phosphate ⇌ D-xylulose 5-phosphate(2-) + D-ribose 5-phosphate | intracellular | 2.2.1.1 | Dret_0851 or Dret_1750 or MetaCyc_GHRJ_867_MONOMER or MetaCyc_GHRJ_1788_MONOMER | -
D-ribose-5-phosphate aldose-ketose-isomerase | D-ribulose 5-phosphate(2-) ⇌ D-ribose 5-phosphate | intracellular | 5.3.1.20, 5.3.1.6 | Dret_0852 or MetaCyc_GHRJ_868_MONOMER | -
D-Ribulose-5-phosphate 3-epimerase | D-xylulose 5-phosphate(2-) ⇌ D-ribulose 5-phosphate(2-) | intracellular | 5.1.3.1 | Dret_1957 or MetaCyc_GHRJ_2000_MONOMER | -
D-Fructose 6-phosphate:D-glyceraldehyde-3-phosphate glycolaldehyde transferase | D-xylulose 5-phosphate(2-) + D-erythrose 4-phosphate(2-) ⇌ D-glyceraldehyde 3-phosphate + beta-D-fructofuranose 6-phosphate(2-) | intracellular | 2.2.1.1 | Dret_0851 or Dret_1750 or MetaCyc_GHRJ_867_MONOMER or MetaCyc_GHRJ_1788_MONOMER | -
D-glyceraldehyde-3-phosphate:NADP+ oxidoreductase (phosphorylating) | H(+) + 3-phosphonato-D-glyceroyl phosphate(4-) + NADPH ⇌ NADP(+) + D-glyceraldehyde 3-phosphate + phosphate | intracellular | 1.2.1.13, 1.2.1.59 | Dret_0340 or Dret_1397 | -
(S)-Malate:NADP+ oxidoreductase(oxaloacetate-decarboxylating) | CO(2) + pyruvate + NADPH ⇌ NADP(+) + (S)-malate | intracellular | 1.1.1.38, 1.1.1.39, 1.1.1.40, 4.1.1.3 | Dret_0778 or MetaCyc_GHRJ_791_MONOMER | -
(S)-malate:NAD+ oxidoreductase (decarboxylating) | NAD(+) + (S)-malate ⇌ NADH(2-) + CO(2) + pyruvate | intracellular | 1.1.1.38, 1.1.1.39, 1.1.1.40, 4.1.1.3 | Dret_0778 or MetaCyc_GHRJ_791_MONOMER | -
ATP:oxaloacetate carboxy-lyase (transphosphorylating;phosphoenolpyruvate-forming) | CO(2) + ADP + phosphoenolpyruvate ⇌ ATP + oxaloacetate | intracellular | 4.1.1.49 | - | -
L-Aspartate:2-oxoglutarate aminotransferase | oxaloacetate + L-glutamate ⇌ 2-oxoglutarate + L-aspartate(1-) | intracellular | 2.6.1.1 | Dret_0079 or Dret_2027 or MetaCyc_GHRJ_1168_MONOMER or MetaCyc_GHRJ_2070_MONOMER | -
L-Alanine:2-oxoglutarate aminotransferase | pyruvate + L-glutamate ⇌ 2-oxoglutarate + L-alanine zwitterion | intracellular | 2.6.1.2 | Dret_1485 or Dret_0079 or Dret_2027 | -
(S)-malate:NAD+ oxidoreductase | H(+) + NADH(2-) + oxaloacetate ⇌ NAD(+) + (S)-malate | intracellular | 1.1.1.299, 1.1.1.37, 1.1.1.38 | - | -
D-Fructose-1,6-bisphosphate 1-phosphohydrolase | H2O + D-fructofuranose 1,6-bisphosphate(4-) ⇌ beta-D-fructofuranose 6-phosphate(2-) + phosphate | intracellular | 3.1.3.11 | Dret_0850 or Dret_1910 or Dret_2114 or MetaCyc_GHRJ_1951_MONOMER or MetaCyc_GHRJ_866_MONOMER | -
Sedoheptulose 1,7-bisphosphate D-glyceraldehyde-3-phosphate-lyase | D-erythrose 4-phosphate(2-) + glycerone phosphate ⇌ sedoheptulose 1,7-bisphosphate(4-) | intracellular | 4.1.2.-, 4.1.2.13 | Dret_0114 or Dret_1398 or Dret_2454 | -
ATP:3-phospho-D-glycerate 1-phosphotransferase | 3-phosphonato-D-glyceroyl phosphate(4-) + ADP ⇌ 3-phospho-D-glycerate + ATP | intracellular | 2.7.2.3 | Dret_1551 or MetaCyc_GHRJ_1578_MONOMER | -

Subsystem: Carbon fixation in photosynthetic organisms